Benzoate degradation in Anaplasma phagocytophilum str. Webster
Subsystem of 1359162.3 (emmamglass/PATHGENN), a genome-scale metabolic model of Anaplasma phagocytophilum str. Webster. It holds 3 reactions and 4 genes.
The model file names no subsystems; reactions are grouped by the subsystem or pathway that their identifiers have in BiGG, VMH, KEGG or MetaCyc, so a group may be only a fragment of its pathway.
Identifiers like apy:YYU_01125 are KEGG genes, often of other species, which seem to stand in for this genome's matching genes.

- Protocatechuate + O2 => 3-Carboxy-cis,cis-muconate + 2 H+ in the cytosol. Protocatechuate:oxygen 3,4-oxidoreductase (decyclizing) (EC 1.13.11.3), encoded by apy:YYU_01125.
- 3-Hydroxypimelyl-CoA + NAD <=> 3-Ketopimelyl-CoA + NADH + H+ in the cytosol. 3-hydroxypimeloyl-CoA:NAD+ oxidoreductase (EC 1.1.1.259), encoded by amw:U370_02815.
- 2-Hydroxymuconic semialdehyde + H2O => Formate + H+ + Oxopent-4-enoate in the cytosol. 2-Hydroxymuconate-Semialdehyde Formylhydrolase (EC 3.7.1.9), encoded by psyy:DLE54_00385 or nae:BHE16_09080.